ecYeastGEM_HiT (SysBioChalmers/workshops): Glycerophospholipid metabolism (part 3 of 10)
Organism: Saccharomyces cerevisiae S288C
1019 reactions and 41 genes.

223. PS decarboxylase (1-16:0, 2-16:1), vacuolar membrane (No1)
   phosphatidyl-L-serine (1-16:0, 2-16:1) [vacuolar membrane] + H+ [vacuolar membrane] + 0.0052083 prot_P53037 [cytoplasm] => CO2 [vacuolar membrane] + phosphatidylethanolamine (1-16:0, 2-16:1) [vacuolar membrane]
   Genes: PSD2 [YGR170W]

224. PS decarboxylase (1-16:1, 2-16:1), vacuolar membrane (No1)
   H+ [vacuolar membrane] + phosphatidyl-L-serine (1-16:1, 2-16:1) [vacuolar membrane] + 0.0052083 prot_P53037 [cytoplasm] => CO2 [vacuolar membrane] + phosphatidylethanolamine (1-16:1, 2-16:1) [vacuolar membrane]
   Genes: PSD2 [YGR170W]

225. PS decarboxylase (1-18:0, 2-16:1), vacuolar membrane (No1)
   H+ [vacuolar membrane] + phosphatidyl-L-serine (1-18:0, 2-16:1) [vacuolar membrane] + 0.0052083 prot_P53037 [cytoplasm] => CO2 [vacuolar membrane] + phosphatidylethanolamine (1-18:0, 2-16:1) [vacuolar membrane]
   Genes: PSD2 [YGR170W]

226. PS decarboxylase (1-18:1, 2-16:1), vacuolar membrane (No1)
   H+ [vacuolar membrane] + phosphatidyl-L-serine (1-18:1, 2-16:1) [vacuolar membrane] + 0.0052083 prot_P53037 [cytoplasm] => CO2 [vacuolar membrane] + phosphatidylethanolamine (1-18:1, 2-16:1) [vacuolar membrane]
   Genes: PSD2 [YGR170W]

227. PS decarboxylase (1-16:0, 2-18:1), vacuolar membrane (No1)
   H+ [vacuolar membrane] + phosphatidyl-L-serine (1-16:0, 2-18:1) [vacuolar membrane] + 0.0052083 prot_P53037 [cytoplasm] => CO2 [vacuolar membrane] + phosphatidylethanolamine (1-16:0, 2-18:1) [vacuolar membrane]
   Genes: PSD2 [YGR170W]

228. PS decarboxylase (1-16:1, 2-18:1), vacuolar membrane (No1)
   H+ [vacuolar membrane] + phosphatidyl-L-serine (1-16:1, 2-18:1) [vacuolar membrane] + 0.0052083 prot_P53037 [cytoplasm] => CO2 [vacuolar membrane] + phosphatidylethanolamine (1-16:1, 2-18:1) [vacuolar membrane]
   Genes: PSD2 [YGR170W]

229. PS decarboxylase (1-18:0, 2-18:1), vacuolar membrane (No1)
   H+ [vacuolar membrane] + phosphatidyl-L-serine (1-18:0, 2-18:1) [vacuolar membrane] + 0.0052083 prot_P53037 [cytoplasm] => CO2 [vacuolar membrane] + phosphatidylethanolamine (1-18:0, 2-18:1) [vacuolar membrane]
   Genes: PSD2 [YGR170W]

230. PS decarboxylase (1-18:1, 2-18:1), vacuolar membrane (No1)
   H+ [vacuolar membrane] + phosphatidyl-L-serine (1-18:1, 2-18:1) [vacuolar membrane] + 0.0052083 prot_P53037 [cytoplasm] => CO2 [vacuolar membrane] + phosphatidylethanolamine (1-18:1, 2-18:1) [vacuolar membrane]
   Genes: PSD2 [YGR170W]

231. PC phospholipase B (1-16:0, 2-16:1), cell envelope (No1)
   phosphatidylcholine (1-16:0, 2-16:1) [cell envelope] + H2O [cell envelope] + 2.6168e-07 prot_P39105 [cytoplasm] => H+ [cell envelope] + 1-acylglycerophosphocholine (16:0) [cell envelope] + palmitoleate [cell envelope]
   Genes: PLB1 [YMR008C]

232. LPC phospholipase B (16:0), cell envelope (No1)
   H2O [cell envelope] + 1-acylglycerophosphocholine (16:0) [cell envelope] + 2.6168e-07 prot_P39105 [cytoplasm] => H+ [cell envelope] + sn-glycero-3-phosphocholine [cell envelope] + palmitate [cell envelope]
   Genes: PLB1 [YMR008C]

233. PC phospholipase B (1-16:1, 2-16:1), cell envelope (No1)
   H2O [cell envelope] + phosphatidylcholine (1-16:1, 2-16:1) [cell envelope] + 2.6168e-07 prot_P39105 [cytoplasm] => H+ [cell envelope] + palmitoleate [cell envelope] + 1-acylglycerophosphocholine (16:1) [cell envelope]
   Genes: PLB1 [YMR008C]

234. LPC phospholipase B (16:1), cell envelope (No1)
   H2O [cell envelope] + 1-acylglycerophosphocholine (16:1) [cell envelope] + 2.6168e-07 prot_P39105 [cytoplasm] => H+ [cell envelope] + sn-glycero-3-phosphocholine [cell envelope] + palmitoleate [cell envelope]
   Genes: PLB1 [YMR008C]

235. PC phospholipase B (1-18:0, 2-16:1), cell envelope (No1)
   H2O [cell envelope] + phosphatidylcholine (1-18:0, 2-16:1) [cell envelope] + 2.6168e-07 prot_P39105 [cytoplasm] => H+ [cell envelope] + palmitoleate [cell envelope] + 1-acylglycerophosphocholine (18:0) [cell envelope]
   Genes: PLB1 [YMR008C]

236. LPC phospholipase B (18:0), cell envelope (No1)
   H2O [cell envelope] + 1-acylglycerophosphocholine (18:0) [cell envelope] + 2.6168e-07 prot_P39105 [cytoplasm] => H+ [cell envelope] + sn-glycero-3-phosphocholine [cell envelope] + stearate [cell envelope]
   Genes: PLB1 [YMR008C]

237. PC phospholipase B (1-18:1, 2-16:1), cell envelope (No1)
   H2O [cell envelope] + phosphatidylcholine (1-18:1, 2-16:1) [cell envelope] + 2.6168e-07 prot_P39105 [cytoplasm] => H+ [cell envelope] + palmitoleate [cell envelope] + 1-acylglycerophosphocholine (18:1) [cell envelope]
   Genes: PLB1 [YMR008C]

238. LPC phospholipase B (18:1), cell envelope (No1)
   H2O [cell envelope] + 1-acylglycerophosphocholine (18:1) [cell envelope] + 2.6168e-07 prot_P39105 [cytoplasm] => H+ [cell envelope] + sn-glycero-3-phosphocholine [cell envelope] + oleate [cell envelope]
   Genes: PLB1 [YMR008C]

239. PC phospholipase B (1-16:0, 2-18:1), cell envelope (No1)
   H2O [cell envelope] + phosphatidylcholine (1-16:0, 2-18:1) [cell envelope] + 2.6168e-07 prot_P39105 [cytoplasm] => H+ [cell envelope] + 1-acylglycerophosphocholine (16:0) [cell envelope] + oleate [cell envelope]
   Genes: PLB1 [YMR008C]

240. PC phospholipase B (1-16:1, 2-18:1), cell envelope (No1)
   H2O [cell envelope] + phosphatidylcholine (1-16:1, 2-18:1) [cell envelope] + 2.6168e-07 prot_P39105 [cytoplasm] => H+ [cell envelope] + 1-acylglycerophosphocholine (16:1) [cell envelope] + oleate [cell envelope]
   Genes: PLB1 [YMR008C]

241. PC phospholipase B (1-18:0, 2-18:1), cell envelope (No1)
   H2O [cell envelope] + phosphatidylcholine (1-18:0, 2-18:1) [cell envelope] + 2.6168e-07 prot_P39105 [cytoplasm] => H+ [cell envelope] + 1-acylglycerophosphocholine (18:0) [cell envelope] + oleate [cell envelope]
   Genes: PLB1 [YMR008C]

242. PC phospholipase B (1-18:1, 2-18:1), cell envelope (No1)
   H2O [cell envelope] + phosphatidylcholine (1-18:1, 2-18:1) [cell envelope] + 2.6168e-07 prot_P39105 [cytoplasm] => H+ [cell envelope] + 1-acylglycerophosphocholine (18:1) [cell envelope] + oleate [cell envelope]
   Genes: PLB1 [YMR008C]

243. PE phospholipase B (1-16:0, 2-16:1), cell envelope (arm)
   H2O + phosphatidylethanolamine (1-16:0, 2-16:1) => pmet_r_3046  (cell envelope)
   Genes: PLB2 [YMR006C] or PLB1 [YMR008C]

244. PE phospholipase B (1-16:0, 2-16:1), cell envelope (No1)
   pmet_r_3046 [cell envelope] + 2.6168e-07 prot_Q03674 [cytoplasm] => H+ [cell envelope] + palmitoleate [cell envelope] + 1-acylglycerophosphoethanolamine (16:0) [cell envelope]
   Genes: PLB2 [YMR006C]

245. LPE phospholipase B (16:0), cell envelope (arm)
   H2O + 1-acylglycerophosphoethanolamine (16:0) => pmet_r_3054  (cell envelope)
   Genes: PLB2 [YMR006C] or PLB1 [YMR008C]

246. LPE phospholipase B (16:0), cell envelope (No1)
   2.6168e-07 prot_Q03674 [cytoplasm] + pmet_r_3054 [cell envelope] => H+ [cell envelope] + palmitate [cell envelope] + sn-glycero-3-phosphoethanolamine [cell envelope]
   Genes: PLB2 [YMR006C]

247. LPE phospholipase B (16:0), cell envelope (No2)
   2.6168e-07 prot_P39105 [cytoplasm] + pmet_r_3054 [cell envelope] => H+ [cell envelope] + palmitate [cell envelope] + sn-glycero-3-phosphoethanolamine [cell envelope]
   Genes: PLB1 [YMR008C]

248. PE phospholipase B (1-16:0, 2-16:1), cell envelope (No2)
   2.6168e-07 prot_P39105 [cytoplasm] + pmet_r_3046 [cell envelope] => H+ [cell envelope] + palmitoleate [cell envelope] + 1-acylglycerophosphoethanolamine (16:0) [cell envelope]
   Genes: PLB1 [YMR008C]

249. PE phospholipase B (1-16:1, 2-16:1), cell envelope (arm)
   H2O + phosphatidylethanolamine (1-16:1, 2-16:1) => pmet_r_3047  (cell envelope)
   Genes: PLB2 [YMR006C] or PLB1 [YMR008C]

250. PE phospholipase B (1-16:1, 2-16:1), cell envelope (No1)
   2.6168e-07 prot_Q03674 [cytoplasm] + pmet_r_3047 [cell envelope] => H+ [cell envelope] + palmitoleate [cell envelope] + 1-acylglycerophosphoethanolamine (16:1) [cell envelope]
   Genes: PLB2 [YMR006C]

251. LPE phospholipase B (16:1), cell envelope (arm)
   H2O + 1-acylglycerophosphoethanolamine (16:1) => pmet_r_3055  (cell envelope)
   Genes: PLB2 [YMR006C] or PLB1 [YMR008C]

252. LPE phospholipase B (16:1), cell envelope (No1)
   2.6168e-07 prot_Q03674 [cytoplasm] + pmet_r_3055 [cell envelope] => H+ [cell envelope] + palmitoleate [cell envelope] + sn-glycero-3-phosphoethanolamine [cell envelope]
   Genes: PLB2 [YMR006C]

253. LPE phospholipase B (16:1), cell envelope (No2)
   2.6168e-07 prot_P39105 [cytoplasm] + pmet_r_3055 [cell envelope] => H+ [cell envelope] + palmitoleate [cell envelope] + sn-glycero-3-phosphoethanolamine [cell envelope]
   Genes: PLB1 [YMR008C]

254. PE phospholipase B (1-16:1, 2-16:1), cell envelope (No2)
   2.6168e-07 prot_P39105 [cytoplasm] + pmet_r_3047 [cell envelope] => H+ [cell envelope] + palmitoleate [cell envelope] + 1-acylglycerophosphoethanolamine (16:1) [cell envelope]
   Genes: PLB1 [YMR008C]

255. PE phospholipase B (1-18:0, 2-16:1), cell envelope (arm)
   H2O + phosphatidylethanolamine (1-18:0, 2-16:1) => pmet_r_3048  (cell envelope)
   Genes: PLB2 [YMR006C] or PLB1 [YMR008C]

256. PE phospholipase B (1-18:0, 2-16:1), cell envelope (No1)
   2.6168e-07 prot_Q03674 [cytoplasm] + pmet_r_3048 [cell envelope] => H+ [cell envelope] + palmitoleate [cell envelope] + 1-acylglycerophosphoethanolamine (18:0) [cell envelope]
   Genes: PLB2 [YMR006C]

257. LPE phospholipase B (18:0), cell envelope (arm)
   H2O + 1-acylglycerophosphoethanolamine (18:0) => pmet_r_3056  (cell envelope)
   Genes: PLB2 [YMR006C] or PLB1 [YMR008C]

258. LPE phospholipase B (18:0), cell envelope (No1)
   2.6168e-07 prot_Q03674 [cytoplasm] + pmet_r_3056 [cell envelope] => H+ [cell envelope] + stearate [cell envelope] + sn-glycero-3-phosphoethanolamine [cell envelope]
   Genes: PLB2 [YMR006C]

259. LPE phospholipase B (18:0), cell envelope (No2)
   2.6168e-07 prot_P39105 [cytoplasm] + pmet_r_3056 [cell envelope] => H+ [cell envelope] + stearate [cell envelope] + sn-glycero-3-phosphoethanolamine [cell envelope]
   Genes: PLB1 [YMR008C]

260. PE phospholipase B (1-18:0, 2-16:1), cell envelope (No2)
   2.6168e-07 prot_P39105 [cytoplasm] + pmet_r_3048 [cell envelope] => H+ [cell envelope] + palmitoleate [cell envelope] + 1-acylglycerophosphoethanolamine (18:0) [cell envelope]
   Genes: PLB1 [YMR008C]

261. PE phospholipase B (1-18:1, 2-16:1), cell envelope (arm)
   H2O + phosphatidylethanolamine (1-18:1, 2-16:1) => pmet_r_3049  (cell envelope)
   Genes: PLB2 [YMR006C] or PLB1 [YMR008C]

262. PE phospholipase B (1-18:1, 2-16:1), cell envelope (No1)
   2.6168e-07 prot_Q03674 [cytoplasm] + pmet_r_3049 [cell envelope] => H+ [cell envelope] + palmitoleate [cell envelope] + 1-acylglycerophosphoethanolamine (18:1) [cell envelope]
   Genes: PLB2 [YMR006C]

263. LPE phospholipase B (18:1), cell envelope (arm)
   H2O + 1-acylglycerophosphoethanolamine (18:1) => pmet_r_3057  (cell envelope)
   Genes: PLB2 [YMR006C] or PLB1 [YMR008C]

264. LPE phospholipase B (18:1), cell envelope (No1)
   2.6168e-07 prot_Q03674 [cytoplasm] + pmet_r_3057 [cell envelope] => H+ [cell envelope] + oleate [cell envelope] + sn-glycero-3-phosphoethanolamine [cell envelope]
   Genes: PLB2 [YMR006C]

265. LPE phospholipase B (18:1), cell envelope (No2)
   2.6168e-07 prot_P39105 [cytoplasm] + pmet_r_3057 [cell envelope] => H+ [cell envelope] + oleate [cell envelope] + sn-glycero-3-phosphoethanolamine [cell envelope]
   Genes: PLB1 [YMR008C]

266. PE phospholipase B (1-18:1, 2-16:1), cell envelope (No2)
   2.6168e-07 prot_P39105 [cytoplasm] + pmet_r_3049 [cell envelope] => H+ [cell envelope] + palmitoleate [cell envelope] + 1-acylglycerophosphoethanolamine (18:1) [cell envelope]
   Genes: PLB1 [YMR008C]

267. PE phospholipase B (1-16:0, 2-18:1), cell envelope (arm)
   H2O + phosphatidylethanolamine (1-16:0, 2-18:1) => pmet_r_3050  (cell envelope)
   Genes: PLB2 [YMR006C] or PLB1 [YMR008C]

268. PE phospholipase B (1-16:0, 2-18:1), cell envelope (No1)
   2.6168e-07 prot_Q03674 [cytoplasm] + pmet_r_3050 [cell envelope] => H+ [cell envelope] + oleate [cell envelope] + 1-acylglycerophosphoethanolamine (16:0) [cell envelope]
   Genes: PLB2 [YMR006C]

269. PE phospholipase B (1-16:0, 2-18:1), cell envelope (No2)
   2.6168e-07 prot_P39105 [cytoplasm] + pmet_r_3050 [cell envelope] => H+ [cell envelope] + oleate [cell envelope] + 1-acylglycerophosphoethanolamine (16:0) [cell envelope]
   Genes: PLB1 [YMR008C]

270. PE phospholipase B (1-16:1, 2-18:1), cell envelope (arm)
   H2O + phosphatidylethanolamine (1-16:1, 2-18:1) => pmet_r_3051  (cell envelope)
   Genes: PLB2 [YMR006C] or PLB1 [YMR008C]

271. PE phospholipase B (1-16:1, 2-18:1), cell envelope (No1)
   2.6168e-07 prot_Q03674 [cytoplasm] + pmet_r_3051 [cell envelope] => H+ [cell envelope] + oleate [cell envelope] + 1-acylglycerophosphoethanolamine (16:1) [cell envelope]
   Genes: PLB2 [YMR006C]

272. PE phospholipase B (1-16:1, 2-18:1), cell envelope (No2)
   2.6168e-07 prot_P39105 [cytoplasm] + pmet_r_3051 [cell envelope] => H+ [cell envelope] + oleate [cell envelope] + 1-acylglycerophosphoethanolamine (16:1) [cell envelope]
   Genes: PLB1 [YMR008C]

273. PE phospholipase B (1-18:0, 2-18:1), cell envelope (arm)
   H2O + phosphatidylethanolamine (1-18:0, 2-18:1) => pmet_r_3052  (cell envelope)
   Genes: PLB2 [YMR006C] or PLB1 [YMR008C]

274. PE phospholipase B (1-18:0, 2-18:1), cell envelope (No1)
   2.6168e-07 prot_Q03674 [cytoplasm] + pmet_r_3052 [cell envelope] => H+ [cell envelope] + oleate [cell envelope] + 1-acylglycerophosphoethanolamine (18:0) [cell envelope]
   Genes: PLB2 [YMR006C]

275. PE phospholipase B (1-18:0, 2-18:1), cell envelope (No2)
   2.6168e-07 prot_P39105 [cytoplasm] + pmet_r_3052 [cell envelope] => H+ [cell envelope] + oleate [cell envelope] + 1-acylglycerophosphoethanolamine (18:0) [cell envelope]
   Genes: PLB1 [YMR008C]

276. PE phospholipase B (1-18:1, 2-18:1), cell envelope (arm)
   H2O + phosphatidylethanolamine (1-18:1, 2-18:1) => pmet_r_3053  (cell envelope)
   Genes: PLB2 [YMR006C] or PLB1 [YMR008C]

277. PE phospholipase B (1-18:1, 2-18:1), cell envelope (No1)
   2.6168e-07 prot_Q03674 [cytoplasm] + pmet_r_3053 [cell envelope] => H+ [cell envelope] + oleate [cell envelope] + 1-acylglycerophosphoethanolamine (18:1) [cell envelope]
   Genes: PLB2 [YMR006C]

278. PE phospholipase B (1-18:1, 2-18:1), cell envelope (No2)
   2.6168e-07 prot_P39105 [cytoplasm] + pmet_r_3053 [cell envelope] => H+ [cell envelope] + oleate [cell envelope] + 1-acylglycerophosphoethanolamine (18:1) [cell envelope]
   Genes: PLB1 [YMR008C]

279. PS phospholipase B (1-16:0, 2-16:1), cell envelope (arm)
   H2O + phosphatidyl-L-serine (1-16:0, 2-16:1) => pmet_r_3058  (cell envelope)
   Genes: PLB2 [YMR006C] or PLB3 [YOL011W]

280. PS phospholipase B (1-16:0, 2-16:1), cell envelope (No1)
   2.6168e-07 prot_Q03674 [cytoplasm] + pmet_r_3058 [cell envelope] => H+ [cell envelope] + palmitoleate [cell envelope] + 1-acylglycerophosphoserine (16:0) [cell envelope]
   Genes: PLB2 [YMR006C]

281. LPS phospholipase B (16:0), cell envelope (arm)
   H2O + 1-acylglycerophosphoserine (16:0) => pmet_r_3066  (cell envelope)
   Genes: PLB2 [YMR006C] or PLB3 [YOL011W]

282. LPS phospholipase B (16:0), cell envelope (No1)
   2.6168e-07 prot_Q03674 [cytoplasm] + pmet_r_3066 [cell envelope] => H+ [cell envelope] + palmitate [cell envelope] + sn-glycero-3-phosphoserine [cell envelope]
   Genes: PLB2 [YMR006C]

283. LPS phospholipase B (16:0), cell envelope (No2)
   2.6168e-07 prot_Q08108 [cytoplasm] + pmet_r_3066 [cell envelope] => H+ [cell envelope] + palmitate [cell envelope] + sn-glycero-3-phosphoserine [cell envelope]
   Genes: PLB3 [YOL011W]

284. PS phospholipase B (1-16:0, 2-16:1), cell envelope (No2)
   pmet_r_3058 [cell envelope] + 2.6168e-07 prot_Q08108 [cytoplasm] => H+ [cell envelope] + palmitoleate [cell envelope] + 1-acylglycerophosphoserine (16:0) [cell envelope]
   Genes: PLB3 [YOL011W]

285. PS phospholipase B (1-16:1, 2-16:1), cell envelope (arm)
   H2O + phosphatidyl-L-serine (1-16:1, 2-16:1) => pmet_r_3059  (cell envelope)
   Genes: PLB2 [YMR006C] or PLB3 [YOL011W]

286. PS phospholipase B (1-16:1, 2-16:1), cell envelope (No1)
   2.6168e-07 prot_Q03674 [cytoplasm] + pmet_r_3059 [cell envelope] => H+ [cell envelope] + palmitoleate [cell envelope] + 1-acylglycerophosphoserine (16:1) [cell envelope]
   Genes: PLB2 [YMR006C]

287. LPS phospholipase B (16:1), cell envelope (arm)
   H2O + 1-acylglycerophosphoserine (16:1) => pmet_r_3067  (cell envelope)
   Genes: PLB2 [YMR006C] or PLB3 [YOL011W]

288. LPS phospholipase B (16:1), cell envelope (No1)
   2.6168e-07 prot_Q03674 [cytoplasm] + pmet_r_3067 [cell envelope] => H+ [cell envelope] + palmitoleate [cell envelope] + sn-glycero-3-phosphoserine [cell envelope]
   Genes: PLB2 [YMR006C]

289. LPS phospholipase B (16:1), cell envelope (No2)
   2.6168e-07 prot_Q08108 [cytoplasm] + pmet_r_3067 [cell envelope] => H+ [cell envelope] + palmitoleate [cell envelope] + sn-glycero-3-phosphoserine [cell envelope]
   Genes: PLB3 [YOL011W]

290. PS phospholipase B (1-16:1, 2-16:1), cell envelope (No2)
   2.6168e-07 prot_Q08108 [cytoplasm] + pmet_r_3059 [cell envelope] => H+ [cell envelope] + palmitoleate [cell envelope] + 1-acylglycerophosphoserine (16:1) [cell envelope]
   Genes: PLB3 [YOL011W]

291. PS phospholipase B (1-18:0, 2-16:1), cell envelope (arm)
   H2O + phosphatidyl-L-serine (1-18:0, 2-16:1) => pmet_r_3060  (cell envelope)
   Genes: PLB2 [YMR006C] or PLB3 [YOL011W]

292. PS phospholipase B (1-18:0, 2-16:1), cell envelope (No1)
   2.6168e-07 prot_Q03674 [cytoplasm] + pmet_r_3060 [cell envelope] => H+ [cell envelope] + palmitoleate [cell envelope] + 1-acylglycerophosphoserine (18:0) [cell envelope]
   Genes: PLB2 [YMR006C]

293. LPS phospholipase B (18:0), cell envelope (arm)
   H2O + 1-acylglycerophosphoserine (18:0) => pmet_r_3068  (cell envelope)
   Genes: PLB2 [YMR006C] or PLB3 [YOL011W]

294. LPS phospholipase B (18:0), cell envelope (No1)
   2.6168e-07 prot_Q03674 [cytoplasm] + pmet_r_3068 [cell envelope] => H+ [cell envelope] + stearate [cell envelope] + sn-glycero-3-phosphoserine [cell envelope]
   Genes: PLB2 [YMR006C]

295. LPS phospholipase B (18:0), cell envelope (No2)
   2.6168e-07 prot_Q08108 [cytoplasm] + pmet_r_3068 [cell envelope] => H+ [cell envelope] + stearate [cell envelope] + sn-glycero-3-phosphoserine [cell envelope]
   Genes: PLB3 [YOL011W]

296. PS phospholipase B (1-18:0, 2-16:1), cell envelope (No2)
   2.6168e-07 prot_Q08108 [cytoplasm] + pmet_r_3060 [cell envelope] => H+ [cell envelope] + palmitoleate [cell envelope] + 1-acylglycerophosphoserine (18:0) [cell envelope]
   Genes: PLB3 [YOL011W]

297. PS phospholipase B (1-18:1, 2-16:1), cell envelope (arm)
   H2O + phosphatidyl-L-serine (1-18:1, 2-16:1) => pmet_r_3061  (cell envelope)
   Genes: PLB2 [YMR006C] or PLB3 [YOL011W]

298. PS phospholipase B (1-18:1, 2-16:1), cell envelope (No1)
   2.6168e-07 prot_Q03674 [cytoplasm] + pmet_r_3061 [cell envelope] => H+ [cell envelope] + palmitoleate [cell envelope] + 1-acylglycerophosphoserine (18:1) [cell envelope]
   Genes: PLB2 [YMR006C]

299. LPS phospholipase B (18:1), cell envelope (arm)
   H2O + 1-acylglycerophosphoserine (18:1) => pmet_r_3069  (cell envelope)
   Genes: PLB2 [YMR006C] or PLB3 [YOL011W]

300. LPS phospholipase B (18:1), cell envelope (No1)
   2.6168e-07 prot_Q03674 [cytoplasm] + pmet_r_3069 [cell envelope] => H+ [cell envelope] + oleate [cell envelope] + sn-glycero-3-phosphoserine [cell envelope]
   Genes: PLB2 [YMR006C]

301. LPS phospholipase B (18:1), cell envelope (No2)
   2.6168e-07 prot_Q08108 [cytoplasm] + pmet_r_3069 [cell envelope] => H+ [cell envelope] + oleate [cell envelope] + sn-glycero-3-phosphoserine [cell envelope]
   Genes: PLB3 [YOL011W]

302. PS phospholipase B (1-18:1, 2-16:1), cell envelope (No2)
   2.6168e-07 prot_Q08108 [cytoplasm] + pmet_r_3061 [cell envelope] => H+ [cell envelope] + palmitoleate [cell envelope] + 1-acylglycerophosphoserine (18:1) [cell envelope]
   Genes: PLB3 [YOL011W]

303. PS phospholipase B (1-16:0, 2-18:1), cell envelope (arm)
   H2O + phosphatidyl-L-serine (1-16:0, 2-18:1) => pmet_r_3062  (cell envelope)
   Genes: PLB2 [YMR006C] or PLB3 [YOL011W]

304. PS phospholipase B (1-16:0, 2-18:1), cell envelope (No1)
   2.6168e-07 prot_Q03674 [cytoplasm] + pmet_r_3062 [cell envelope] => H+ [cell envelope] + oleate [cell envelope] + 1-acylglycerophosphoserine (16:0) [cell envelope]
   Genes: PLB2 [YMR006C]

305. PS phospholipase B (1-16:0, 2-18:1), cell envelope (No2)
   2.6168e-07 prot_Q08108 [cytoplasm] + pmet_r_3062 [cell envelope] => H+ [cell envelope] + oleate [cell envelope] + 1-acylglycerophosphoserine (16:0) [cell envelope]
   Genes: PLB3 [YOL011W]

306. PS phospholipase B (1-16:1, 2-18:1), cell envelope (arm)
   H2O + phosphatidyl-L-serine (1-16:1, 2-18:1) => pmet_r_3063  (cell envelope)
   Genes: PLB2 [YMR006C] or PLB3 [YOL011W]

307. PS phospholipase B (1-16:1, 2-18:1), cell envelope (No1)
   2.6168e-07 prot_Q03674 [cytoplasm] + pmet_r_3063 [cell envelope] => H+ [cell envelope] + oleate [cell envelope] + 1-acylglycerophosphoserine (16:1) [cell envelope]
   Genes: PLB2 [YMR006C]

308. PS phospholipase B (1-16:1, 2-18:1), cell envelope (No2)
   2.6168e-07 prot_Q08108 [cytoplasm] + pmet_r_3063 [cell envelope] => H+ [cell envelope] + oleate [cell envelope] + 1-acylglycerophosphoserine (16:1) [cell envelope]
   Genes: PLB3 [YOL011W]

309. PS phospholipase B (1-18:0, 2-18:1), cell envelope (arm)
   H2O + phosphatidyl-L-serine (1-18:0, 2-18:1) => pmet_r_3064  (cell envelope)
   Genes: PLB2 [YMR006C] or PLB3 [YOL011W]

310. PS phospholipase B (1-18:0, 2-18:1), cell envelope (No1)
   2.6168e-07 prot_Q03674 [cytoplasm] + pmet_r_3064 [cell envelope] => H+ [cell envelope] + oleate [cell envelope] + 1-acylglycerophosphoserine (18:0) [cell envelope]
   Genes: PLB2 [YMR006C]

311. PS phospholipase B (1-18:0, 2-18:1), cell envelope (No2)
   2.6168e-07 prot_Q08108 [cytoplasm] + pmet_r_3064 [cell envelope] => H+ [cell envelope] + oleate [cell envelope] + 1-acylglycerophosphoserine (18:0) [cell envelope]
   Genes: PLB3 [YOL011W]

312. PS phospholipase B (1-18:1, 2-18:1), cell envelope (arm)
   H2O + phosphatidyl-L-serine (1-18:1, 2-18:1) => pmet_r_3065  (cell envelope)
   Genes: PLB2 [YMR006C] or PLB3 [YOL011W]

313. PS phospholipase B (1-18:1, 2-18:1), cell envelope (No1)
   2.6168e-07 prot_Q03674 [cytoplasm] + pmet_r_3065 [cell envelope] => H+ [cell envelope] + oleate [cell envelope] + 1-acylglycerophosphoserine (18:1) [cell envelope]
   Genes: PLB2 [YMR006C]

314. PS phospholipase B (1-18:1, 2-18:1), cell envelope (No2)
   2.6168e-07 prot_Q08108 [cytoplasm] + pmet_r_3065 [cell envelope] => H+ [cell envelope] + oleate [cell envelope] + 1-acylglycerophosphoserine (18:1) [cell envelope]
   Genes: PLB3 [YOL011W]

315. PI phospholipase B (1-16:0, 2-16:1), cell envelope (No1)
   1-phosphatidyl-1D-myo-inositol (1-16:0, 2-16:1) [cell envelope] + H2O [cell envelope] + 2.6168e-07 prot_Q08108 [cytoplasm] => H+ [cell envelope] + palmitoleate [cell envelope] + 1-acylglycerophosphoinositol (16:0) [cell envelope]
   Genes: PLB3 [YOL011W]

316. LPI phospholipase B (16:0), cell envelope (No1)
   H2O [cell envelope] + 1-acylglycerophosphoinositol (16:0) [cell envelope] + 2.6168e-07 prot_Q08108 [cytoplasm] => H+ [cell envelope] + palmitate [cell envelope] + 1-(sn-glycero-3-phospho)-1D-myo-inositol [cell envelope]
   Genes: PLB3 [YOL011W]

317. PI phospholipase B (1-16:1, 2-16:1), cell envelope (No1)
   1-phosphatidyl-1D-myo-inositol (1-16:1, 2-16:1) [cell envelope] + H2O [cell envelope] + 2.6168e-07 prot_Q08108 [cytoplasm] => H+ [cell envelope] + palmitoleate [cell envelope] + 1-acylglycerophosphoinositol (16:1) [cell envelope]
   Genes: PLB3 [YOL011W]

318. LPI phospholipase B (16:1), cell envelope (No1)
   H2O [cell envelope] + 1-acylglycerophosphoinositol (16:1) [cell envelope] + 2.6168e-07 prot_Q08108 [cytoplasm] => H+ [cell envelope] + palmitoleate [cell envelope] + 1-(sn-glycero-3-phospho)-1D-myo-inositol [cell envelope]
   Genes: PLB3 [YOL011W]

319. PI phospholipase B (1-18:0, 2-16:1), cell envelope (No1)
   1-phosphatidyl-1D-myo-inositol (1-18:0, 2-16:1) [cell envelope] + H2O [cell envelope] + 2.6168e-07 prot_Q08108 [cytoplasm] => H+ [cell envelope] + palmitoleate [cell envelope] + 1-acylglycerophosphoinositol (18:0) [cell envelope]
   Genes: PLB3 [YOL011W]

320. LPI phospholipase B (18:0), cell envelope (No1)
   H2O [cell envelope] + 1-acylglycerophosphoinositol (18:0) [cell envelope] + 2.6168e-07 prot_Q08108 [cytoplasm] => H+ [cell envelope] + stearate [cell envelope] + 1-(sn-glycero-3-phospho)-1D-myo-inositol [cell envelope]
   Genes: PLB3 [YOL011W]

321. PI phospholipase B (1-18:1, 2-16:1), cell envelope (No1)
   1-phosphatidyl-1D-myo-inositol (1-18:1, 2-16:1) [cell envelope] + H2O [cell envelope] + 2.6168e-07 prot_Q08108 [cytoplasm] => H+ [cell envelope] + palmitoleate [cell envelope] + 1-acylglycerophosphoinositol (18:1) [cell envelope]
   Genes: PLB3 [YOL011W]

322. LPI phospholipase B (18:1), cell envelope (No1)
   H2O [cell envelope] + 1-acylglycerophosphoinositol (18:1) [cell envelope] + 2.6168e-07 prot_Q08108 [cytoplasm] => H+ [cell envelope] + oleate [cell envelope] + 1-(sn-glycero-3-phospho)-1D-myo-inositol [cell envelope]
   Genes: PLB3 [YOL011W]

323. PI phospholipase B (1-16:0, 2-18:1), cell envelope (No1)
   1-phosphatidyl-1D-myo-inositol (1-16:0, 2-18:1) [cell envelope] + H2O [cell envelope] + 2.6168e-07 prot_Q08108 [cytoplasm] => H+ [cell envelope] + oleate [cell envelope] + 1-acylglycerophosphoinositol (16:0) [cell envelope]
   Genes: PLB3 [YOL011W]

324. PI phospholipase B (1-16:1, 2-18:1), cell envelope (No1)
   1-phosphatidyl-1D-myo-inositol (1-16:1, 2-18:1) [cell envelope] + H2O [cell envelope] + 2.6168e-07 prot_Q08108 [cytoplasm] => H+ [cell envelope] + oleate [cell envelope] + 1-acylglycerophosphoinositol (16:1) [cell envelope]
   Genes: PLB3 [YOL011W]

325. PI phospholipase B (1-18:0, 2-18:1), cell envelope (No1)
   1-phosphatidyl-1D-myo-inositol (1-18:0, 2-18:1) [cell envelope] + H2O [cell envelope] + 2.6168e-07 prot_Q08108 [cytoplasm] => H+ [cell envelope] + oleate [cell envelope] + 1-acylglycerophosphoinositol (18:0) [cell envelope]
   Genes: PLB3 [YOL011W]

326. PI phospholipase B (1-18:1, 2-18:1), cell envelope (No1)
   1-phosphatidyl-1D-myo-inositol (1-18:1, 2-18:1) [cell envelope] + H2O [cell envelope] + 2.6168e-07 prot_Q08108 [cytoplasm] => H+ [cell envelope] + oleate [cell envelope] + 1-acylglycerophosphoinositol (18:1) [cell envelope]
   Genes: PLB3 [YOL011W]

327. PC phospholipase D (1-16:0, 2-16:1), cell envelope (No1)
   phosphatidylcholine (1-16:0, 2-16:1) [cell envelope] + H2O [cell envelope] + 0.00029869 prot_P36126 [cytoplasm] => choline [cell envelope] + H+ [cell envelope] + phosphatidate (1-16:0, 2-16:1) [cell envelope]
   Genes: SPO14 [YKR031C]

328. PC phospholipase D (1-16:1, 2-16:1), cell envelope (No1)
   H2O [cell envelope] + phosphatidylcholine (1-16:1, 2-16:1) [cell envelope] + 0.00029869 prot_P36126 [cytoplasm] => choline [cell envelope] + H+ [cell envelope] + phosphatidate (1-16:1, 2-16:1) [cell envelope]
   Genes: SPO14 [YKR031C]

329. PC phospholipase D (1-18:0, 2-16:1), cell envelope (No1)
   H2O [cell envelope] + phosphatidylcholine (1-18:0, 2-16:1) [cell envelope] + 0.00029869 prot_P36126 [cytoplasm] => choline [cell envelope] + H+ [cell envelope] + phosphatidate (1-18:0, 2-16:1) [cell envelope]
   Genes: SPO14 [YKR031C]

330. PC phospholipase D (1-18:1, 2-16:1), cell envelope (No1)
   H2O [cell envelope] + phosphatidylcholine (1-18:1, 2-16:1) [cell envelope] + 0.00029869 prot_P36126 [cytoplasm] => choline [cell envelope] + H+ [cell envelope] + phosphatidate (1-18:1, 2-16:1) [cell envelope]
   Genes: SPO14 [YKR031C]

331. PC phospholipase D (1-16:0, 2-18:1), cell envelope (No1)
   H2O [cell envelope] + phosphatidylcholine (1-16:0, 2-18:1) [cell envelope] + 0.00029869 prot_P36126 [cytoplasm] => choline [cell envelope] + H+ [cell envelope] + phosphatidate (1-16:0, 2-18:1) [cell envelope]
   Genes: SPO14 [YKR031C]

332. PC phospholipase D (1-16:1, 2-18:1), cell envelope (No1)
   H2O [cell envelope] + phosphatidylcholine (1-16:1, 2-18:1) [cell envelope] + 0.00029869 prot_P36126 [cytoplasm] => choline [cell envelope] + H+ [cell envelope] + phosphatidate (1-16:1, 2-18:1) [cell envelope]
   Genes: SPO14 [YKR031C]

333. PC phospholipase D (1-18:0, 2-18:1), cell envelope (No1)
   H2O [cell envelope] + phosphatidylcholine (1-18:0, 2-18:1) [cell envelope] + 0.00029869 prot_P36126 [cytoplasm] => choline [cell envelope] + H+ [cell envelope] + phosphatidate (1-18:0, 2-18:1) [cell envelope]
   Genes: SPO14 [YKR031C]

334. PC phospholipase D (1-18:1, 2-18:1), cell envelope (No1)
   H2O [cell envelope] + phosphatidylcholine (1-18:1, 2-18:1) [cell envelope] + 0.00029869 prot_P36126 [cytoplasm] => choline [cell envelope] + H+ [cell envelope] + phosphatidate (1-18:1, 2-18:1) [cell envelope]
   Genes: SPO14 [YKR031C]

335. DGPP phosphatase (1-16:0, 2-16:1), vacuolar membrane (No1)
   H2O [vacuolar membrane] + 1,2-diacylglycerol 3-diphosphate (1-16:0, 2-16:1) [vacuolar membrane] + 2.8735e-06 prot_Q05521 [cytoplasm] => phosphatidate (1-16:0, 2-16:1) [vacuolar membrane] + phosphate [vacuolar membrane] + H+ [vacuolar membrane]
   Genes: DPP1 [YDR284C]

336. PA phosphatase (1-16:0, 2-16:1), vacuolar membrane (No1)
   phosphatidate (1-16:0, 2-16:1) [vacuolar membrane] + H2O [vacuolar membrane] + 2.8735e-06 prot_Q05521 [cytoplasm] => phosphate [vacuolar membrane] + diglyceride (1-16:0, 2-16:1) [vacuolar membrane]
   Genes: DPP1 [YDR284C]

337. DGPP phosphatase (1-16:1, 2-16:1), vacuolar membrane (No1)
   H2O [vacuolar membrane] + 1,2-diacylglycerol 3-diphosphate (1-16:1, 2-16:1) [vacuolar membrane] + 2.8735e-06 prot_Q05521 [cytoplasm] => phosphate [vacuolar membrane] + phosphatidate (1-16:1, 2-16:1) [vacuolar membrane] + H+ [vacuolar membrane]
   Genes: DPP1 [YDR284C]

338. PA phosphatase (1-16:1, 2-16:1), vacuolar membrane (No1)
   H2O [vacuolar membrane] + phosphatidate (1-16:1, 2-16:1) [vacuolar membrane] + 2.8735e-06 prot_Q05521 [cytoplasm] => phosphate [vacuolar membrane] + diglyceride (1-16:1, 2-16:1) [vacuolar membrane]
   Genes: DPP1 [YDR284C]

339. DGPP phosphatase (1-18:0, 2-16:1), vacuolar membrane (No1)
   H2O [vacuolar membrane] + 1,2-diacylglycerol 3-diphosphate (1-18:0, 2-16:1) [vacuolar membrane] + 2.8735e-06 prot_Q05521 [cytoplasm] => phosphate [vacuolar membrane] + phosphatidate (1-18:0, 2-16:1) [vacuolar membrane] + H+ [vacuolar membrane]
   Genes: DPP1 [YDR284C]

340. PA phosphatase (1-18:0, 2-16:1), vacuolar membrane (No1)
   H2O [vacuolar membrane] + phosphatidate (1-18:0, 2-16:1) [vacuolar membrane] + 2.8735e-06 prot_Q05521 [cytoplasm] => phosphate [vacuolar membrane] + diglyceride (1-18:0, 2-16:1) [vacuolar membrane]
   Genes: DPP1 [YDR284C]

341. DGPP phosphatase (1-18:1, 2-16:1), vacuolar membrane (No1)
   H2O [vacuolar membrane] + 1,2-diacylglycerol 3-diphosphate (1-18:1, 2-16:1) [vacuolar membrane] + 2.8735e-06 prot_Q05521 [cytoplasm] => phosphate [vacuolar membrane] + phosphatidate (1-18:1, 2-16:1) [vacuolar membrane] + H+ [vacuolar membrane]
   Genes: DPP1 [YDR284C]

342. PA phosphatase (1-18:1, 2-16:1), vacuolar membrane (No1)
   H2O [vacuolar membrane] + phosphatidate (1-18:1, 2-16:1) [vacuolar membrane] + 2.8735e-06 prot_Q05521 [cytoplasm] => phosphate [vacuolar membrane] + diglyceride (1-18:1, 2-16:1) [vacuolar membrane]
   Genes: DPP1 [YDR284C]

343. DGPP phosphatase (1-16:0, 2-18:1), vacuolar membrane (No1)
   H2O [vacuolar membrane] + 1,2-diacylglycerol 3-diphosphate (1-16:0, 2-18:1) [vacuolar membrane] + 2.8735e-06 prot_Q05521 [cytoplasm] => phosphate [vacuolar membrane] + phosphatidate (1-16:0, 2-18:1) [vacuolar membrane] + H+ [vacuolar membrane]
   Genes: DPP1 [YDR284C]

344. PA phosphatase (1-16:0, 2-18:1), vacuolar membrane (No1)
   H2O [vacuolar membrane] + phosphatidate (1-16:0, 2-18:1) [vacuolar membrane] + 2.8735e-06 prot_Q05521 [cytoplasm] => phosphate [vacuolar membrane] + diglyceride (1-16:0, 2-18:1) [vacuolar membrane]
   Genes: DPP1 [YDR284C]

345. DGPP phosphatase (1-16:1, 2-18:1), vacuolar membrane (No1)
   H2O [vacuolar membrane] + 1,2-diacylglycerol 3-diphosphate (1-16:1, 2-18:1) [vacuolar membrane] + 2.8735e-06 prot_Q05521 [cytoplasm] => phosphate [vacuolar membrane] + phosphatidate (1-16:1, 2-18:1) [vacuolar membrane] + H+ [vacuolar membrane]
   Genes: DPP1 [YDR284C]

346. PA phosphatase (1-16:1, 2-18:1), vacuolar membrane (No1)
   H2O [vacuolar membrane] + phosphatidate (1-16:1, 2-18:1) [vacuolar membrane] + 2.8735e-06 prot_Q05521 [cytoplasm] => phosphate [vacuolar membrane] + diglyceride (1-16:1, 2-18:1) [vacuolar membrane]
   Genes: DPP1 [YDR284C]

347. DGPP phosphatase (1-18:0, 2-18:1), vacuolar membrane (No1)
   H2O [vacuolar membrane] + 1,2-diacylglycerol 3-diphosphate (1-18:0, 2-18:1) [vacuolar membrane] + 2.8735e-06 prot_Q05521 [cytoplasm] => phosphate [vacuolar membrane] + phosphatidate (1-18:0, 2-18:1) [vacuolar membrane] + H+ [vacuolar membrane]
   Genes: DPP1 [YDR284C]

348. PA phosphatase (1-18:0, 2-18:1), vacuolar membrane (No1)
   H2O [vacuolar membrane] + phosphatidate (1-18:0, 2-18:1) [vacuolar membrane] + 2.8735e-06 prot_Q05521 [cytoplasm] => phosphate [vacuolar membrane] + diglyceride (1-18:0, 2-18:1) [vacuolar membrane]
   Genes: DPP1 [YDR284C]

349. DGPP phosphatase (1-18:1, 2-18:1), vacuolar membrane (No1)
   H2O [vacuolar membrane] + 1,2-diacylglycerol 3-diphosphate (1-18:1, 2-18:1) [vacuolar membrane] + 2.8735e-06 prot_Q05521 [cytoplasm] => phosphate [vacuolar membrane] + phosphatidate (1-18:1, 2-18:1) [vacuolar membrane] + H+ [vacuolar membrane]
   Genes: DPP1 [YDR284C]

350. PA phosphatase (1-18:1, 2-18:1), vacuolar membrane (No1)
   H2O [vacuolar membrane] + phosphatidate (1-18:1, 2-18:1) [vacuolar membrane] + 2.8735e-06 prot_Q05521 [cytoplasm] => phosphate [vacuolar membrane] + diglyceride (1-18:1, 2-18:1) [vacuolar membrane]
   Genes: DPP1 [YDR284C]

351. lysoPA phosphatase (16:0), vacuolar membrane (No1)
   H2O [vacuolar membrane] + 1-acyl-sn-glycerol 3-phosphate (16:0) [vacuolar membrane] + 2.8735e-06 prot_Q05521 [cytoplasm] => phosphate [vacuolar membrane] + 1-monoglyceride (16:0) [vacuolar membrane]
   Genes: DPP1 [YDR284C]

352. lysoPA phosphatase (16:1), vacuolar membrane (No1)
   H2O [vacuolar membrane] + 1-acyl-sn-glycerol 3-phosphate (16:1) [vacuolar membrane] + 2.8735e-06 prot_Q05521 [cytoplasm] => phosphate [vacuolar membrane] + 1-monoglyceride (16:1) [vacuolar membrane]
   Genes: DPP1 [YDR284C]

353. lysoPA phosphatase (18:0), vacuolar membrane (No1)
   H2O [vacuolar membrane] + 1-acyl-sn-glycerol 3-phosphate (18:0) [vacuolar membrane] + 2.8735e-06 prot_Q05521 [cytoplasm] => phosphate [vacuolar membrane] + 1-monoglyceride (18:0) [vacuolar membrane]
   Genes: DPP1 [YDR284C]

354. lysoPA phosphatase (18:1), vacuolar membrane (No1)
   H2O [vacuolar membrane] + 1-acyl-sn-glycerol 3-phosphate (18:1) [vacuolar membrane] + 2.8735e-06 prot_Q05521 [cytoplasm] => phosphate [vacuolar membrane] + 1-monoglyceride (18:1) [vacuolar membrane]
   Genes: DPP1 [YDR284C]

355. TAG lipase (1-16:0, 2-16:1, 3-16:0), lipid particle (arm)
   triglyceride (1-16:0, 2-16:1, 3-16:0) + H2O => pmet_r_3264  (lipid particle)
   Genes: LDH1 [YBR204C] or TGL4 [YKR089C] or TGL3 [YMR313C] or TGL5 [YOR081C] or ATG15 [YCR068W]

356. TAG lipase (1-16:0, 2-16:1, 3-16:0), lipid particle (No1)
   pmet_r_3264 [lipid particle] + 2.2584e-05 prot_P38139 [cytoplasm] => H+ [lipid particle] + palmitate [lipid particle] + diglyceride (1-16:0, 2-16:1) [lipid particle]
   Genes: LDH1 [YBR204C]

357. TAG lipase (1-16:0, 2-16:1, 3-16:0), lipid particle (No2)
   2.2584e-05 prot_P36165 [cytoplasm] + pmet_r_3264 [lipid particle] => H+ [lipid particle] + palmitate [lipid particle] + diglyceride (1-16:0, 2-16:1) [lipid particle]
   Genes: TGL4 [YKR089C]

358. TAG lipase (1-16:0, 2-16:1, 3-16:0), lipid particle (No3)
   pmet_r_3264 [lipid particle] + 2.2584e-05 prot_P40308 [cytoplasm] => H+ [lipid particle] + palmitate [lipid particle] + diglyceride (1-16:0, 2-16:1) [lipid particle]
   Genes: TGL3 [YMR313C]

359. TAG lipase (1-16:0, 2-16:1, 3-16:0), lipid particle (No4)
   2.2584e-05 prot_Q12043 [cytoplasm] + pmet_r_3264 [lipid particle] => H+ [lipid particle] + palmitate [lipid particle] + diglyceride (1-16:0, 2-16:1) [lipid particle]
   Genes: TGL5 [YOR081C]

360. TAG lipase (1-16:0, 2-16:1, 3-16:0), lipid particle (No5)
   pmet_r_3264 [lipid particle] + 2.2584e-05 prot_P25641 [cytoplasm] => H+ [lipid particle] + palmitate [lipid particle] + diglyceride (1-16:0, 2-16:1) [lipid particle]
   Genes: ATG15 [YCR068W]